A KEGG organism pathway
Organism: Enterobacter cloacae GGT036 (Prokaryotes > Bacteria > Enterobacteria > Enterobacter)
The steps and any description are KEGG's general ones. This genome's genes are matched to them by orthology.

Reactions
  1D-myo-Inositol 3-phosphate => myo-Inositol. 1D-myo-Inositol 3-phosphate + H2O <=> myo-Inositol + Orthophosphate (R01187, EC 3.1.3.25). Catalysed by myo-inositol-1(or 4)-monophosphatase: EC036_33080.
  Inositol 1-phosphate => myo-Inositol. Inositol 1-phosphate + H2O <=> myo-Inositol + Orthophosphate (R01185, EC 3.1.3.25). Catalysed by myo-inositol-1(or 4)-monophosphatase: EC036_33080.
  myo-Inositol <=> 2,4,6/3,5-Pentahydroxycyclohexanone. myo-Inositol + NAD+ <=> 2,4,6/3,5-Pentahydroxycyclohexanone + NADH + H+ (R01183, EC 1.1.1.18). Catalysed by myo-inositol 2-dehydrogenase / D-chiro-inositol 1-dehydrogenase: EC036_32660.
  2,4,6/3,5-Pentahydroxycyclohexanone <=> 3D-3,5/4-Trihydroxycyclohexane-1,2-dione. 2,4,6/3,5-Pentahydroxycyclohexanone <=> 3D-3,5/4-Trihydroxycyclohexane-1,2-dione + H2O (R02782, EC 4.2.1.44). Catalysed by inosose dehydratase: EC036_32600.
  3D-3,5/4-Trihydroxycyclohexane-1,2-dione => 5-Deoxy-D-glucuronate. 3D-3,5/4-Trihydroxycyclohexane-1,2-dione + H2O <=> 5-Deoxy-D-glucuronate (R08603, EC 3.7.1.22). Catalysed by 3D-(3,5/4)-trihydroxycyclohexane-1,2-dione acylhydrolase (decyclizing): EC036_32670.
  5-Deoxy-D-glucuronate <=> 2-Deoxy-5-keto-D-gluconic acid (R08503, EC 5.3.1.30). Catalysed by 5-deoxy-glucuronate isomerase: EC036_32590.
  2-Deoxy-5-keto-D-gluconic acid => 2-Deoxy-5-keto-D-gluconic acid 6-phosphate. 2-Deoxy-5-keto-D-gluconic acid + ATP <=> 2-Deoxy-5-keto-D-gluconic acid 6-phosphate + ADP (R05661, EC 2.7.1.92). Catalysed by 5-dehydro-2-deoxygluconokinase: EC036_32610.
  3-Oxopropanoate => Acetyl-CoA. 3-Oxopropanoate + CoA + NAD+ <=> Acetyl-CoA + CO2 + NADH + H+ (R00705, EC 1.2.1.18, 1.2.1.27). Catalysed by malonate-semialdehyde dehydrogenase (acetylating) / methylmalonate-semialdehyde dehydrogenase: EC036_32680.
  3-Oxopropanoate => Acetyl-CoA. 3-Oxopropanoate + CoA + NADP+ <=> Acetyl-CoA + CO2 + NADPH + H+ (R00706, EC 1.2.1.18). Catalysed by malonate-semialdehyde dehydrogenase (acetylating) / methylmalonate-semialdehyde dehydrogenase: EC036_32680.
  Glycerone phosphate => D-Glyceraldehyde 3-phosphate. D-Glyceraldehyde 3-phosphate <=> Glycerone phosphate (R01015, EC 5.3.1.1). Catalysed by triosephosphate isomerase (TIM): EC036_43600.
  myo-Inositol 4-phosphate => myo-Inositol. myo-Inositol 4-phosphate + H2O <=> myo-Inositol + Orthophosphate (R01186, EC 3.1.3.25). Catalysed by myo-inositol-1(or 4)-monophosphatase: EC036_33080.
  1D-chiro-Inositol <=> 1-Keto-D-chiro-inositol. 1D-chiro-Inositol + NAD+ <=> 1-Keto-D-chiro-inositol + NADH + H+ (R09951, EC 1.1.1.369). Catalysed by myo-inositol 2-dehydrogenase / D-chiro-inositol 1-dehydrogenase: EC036_32660.

Name of this pathway: Inositol phosphate metabolism - Enterobacter cloacae GGT036
KEGG pathway eclg00562
Class: Metabolism > Carbohydrate metabolism
